Generated by homology with MetaCyc database (JunGeng/Microbiota-D3): protein SAMPylation and SAMP-mediated thiolation
Organism: Eubacterium limosum
3 reactions and 1 gene.

1. E1 SAMP-activating enzyme (RXN-18689), EC 2.7.7.100
   ATP + H+ + C-terminal glycine residue → diphosphate + SAMP-C-Terminal-adenylate  (system)
   Genes: B2M23_RS19925

2. E1 SAMP-activating enzyme (RXN-18690)
   SAMP-C-Terminal-adenylate + -Cys- → AMP + H+ + S-SAMP-SAP-E1-L-cysteine  (system)
   Genes: B2M23_RS19925

3. SAMP transferase (RXN-18692)
   Protein-L-lysine + S-SAMP-SAP-E1-L-cysteine → Cullin-N-NEDD8-yl-L-Lysine + H+ + -Cys-  (system)
   Genes: B2M23_RS19925